One subsystem of AGORA 1.03 Bacteroides intestinalis 341, DSM 17393, a genome-scale metabolic model of Bacteroides intestinalis 341, DSM 17393: 119 reactions and 24 genes (part 2 of 2).

reaction | equation | compartment | EC | gene rule | PMID
13-methyl-tetra-decanoyl-ACPmalonyl-[acyl-carrier-protein] C-acyltransferase (decarboxylating) | 13-methyl-tetra-decanoyl-ACP + H+ + Malonyl-[acyl-carrier protein] -> 15-methyl-3-oxo-hexa-decanoyl-ACP + acyl carrier protein + CO2 | cytosol | - | (471870.8.peg.1293 and 471870.8.peg.2518) or (471870.8.peg.1293 and 471870.8.peg.2917) or (471870.8.peg.1293 and 471870.8.peg.3466) or (471870.8.peg.1293 and 471870.8.peg.4) or (471870.8.peg.2518 and 471870.8.peg.2917 and 471870.8.peg.3466 and 471870.8.peg.4 and 471870.8.peg.4302 and 471870.8.peg.4304) or (471870.8.peg.2518 and 471870.8.peg.4302) or (471870.8.peg.2917 and 471870.8.peg.4302) or (471870.8.peg.3466 and 471870.8.peg.4302) | -
15-methyl-3-oxo-hexa-decanoyl-ACPNADP+ oxidoreductase | 15-methyl-3-oxo-hexa-decanoyl-ACP + H+ + NADPH <-> 15-methyl-3-hydroxy-hexa-decanoyl-ACP + NADP+ | cytosol | - | (471870.8.peg.2523 and 471870.8.peg.2524) or (471870.8.peg.2914 and 471870.8.peg.2918) or 471870.8.peg.4295 or 471870.8.peg.4305 or 471870.8.peg.4598 | -
15-methyl-3-hydroxy-hexa-decanoyl-ACP hydro-lyase | 15-methyl-3-hydroxy-hexa-decanoyl-ACP -> 15-methyl-trans-hexa-dec-2-enoyl-ACP + H2O | cytosol | - | 471870.8.peg.4154 | -
15-methyl-trans-hexa-dec-2-enoyl-ACPNAD+ oxidoreductase (A-specific) | 15-methyl-trans-hexa-dec-2-enoyl-ACP + H+ + NADH -> 15-methyl-hexa-decanoyl-ACP + NAD+ | cytosol | - | 471870.8.peg.4201 | -
4-methyl-3-oxo-hexanoyl-ACPmalonyl-[acyl-carrier-protein] C-acyltransferase (decarboxylating) | 2-methylbutanoyl-ACP,2-methylbutyryl-ACP + H+ + Malonyl-[acyl-carrier protein] -> 4-methyl-3-oxo-hexanoyl-ACP + acyl carrier protein + CO2 | cytosol | - | (471870.8.peg.1293 and 471870.8.peg.2518) or (471870.8.peg.1293 and 471870.8.peg.2917) or (471870.8.peg.1293 and 471870.8.peg.3466) or (471870.8.peg.1293 and 471870.8.peg.4) or (471870.8.peg.2518 and 471870.8.peg.2917 and 471870.8.peg.3466 and 471870.8.peg.4 and 471870.8.peg.4302 and 471870.8.peg.4304) or (471870.8.peg.2518 and 471870.8.peg.4302) or (471870.8.peg.2917 and 471870.8.peg.4302) or (471870.8.peg.3466 and 471870.8.peg.4302) | -
4-methyl-3-oxo-hexanoyl-ACPNADP+ oxidoreductase | 4-methyl-3-oxo-hexanoyl-ACP + H+ + NADPH <-> 4-methyl-3-hydroxy-hexanoyl-ACP + NADP+ | cytosol | - | (471870.8.peg.2523 and 471870.8.peg.2524) or (471870.8.peg.2914 and 471870.8.peg.2918) or 471870.8.peg.4295 or 471870.8.peg.4305 or 471870.8.peg.4598 | -
4-methyl-3-hydroxy-hexanoyl-ACP hydro-lyase | 4-methyl-3-hydroxy-hexanoyl-ACP -> 4-methyl-trans-hex-2-enoyl-ACP + H2O | cytosol | - | 471870.8.peg.4154 | -
4-methyl-trans-hex-2-enoyl-ACPNAD+ oxidoreductase (A-specific) | 4-methyl-trans-hex-2-enoyl-ACP + H+ + NADH -> 4-methyl-hexanoyl-ACP + NAD+ | cytosol | - | 471870.8.peg.4201 | -
4-methyl-hexanoyl-ACPmalonyl-[acyl-carrier-protein] C-acyltransferase (decarboxylating) | 4-methyl-hexanoyl-ACP + H+ + Malonyl-[acyl-carrier protein] -> 6-methyl-3-oxo-octanoyl-ACP + acyl carrier protein + CO2 | cytosol | - | (471870.8.peg.1293 and 471870.8.peg.2518) or (471870.8.peg.1293 and 471870.8.peg.2917) or (471870.8.peg.1293 and 471870.8.peg.3466) or (471870.8.peg.1293 and 471870.8.peg.4) or (471870.8.peg.2518 and 471870.8.peg.2917 and 471870.8.peg.3466 and 471870.8.peg.4 and 471870.8.peg.4302 and 471870.8.peg.4304) or (471870.8.peg.2518 and 471870.8.peg.4302) or (471870.8.peg.2917 and 471870.8.peg.4302) or (471870.8.peg.3466 and 471870.8.peg.4302) | -
6-methyl-3-oxo-octanoyl-ACPNADP+ oxidoreductase | 6-methyl-3-oxo-octanoyl-ACP + H+ + NADPH <-> 6-methyl-3-hydroxy-octanoyl-ACP + NADP+ | cytosol | - | (471870.8.peg.2523 and 471870.8.peg.2524) or (471870.8.peg.2914 and 471870.8.peg.2918) or 471870.8.peg.4295 or 471870.8.peg.4305 or 471870.8.peg.4598 | -
6-methyl-3-hydroxy-octanoyl-ACP hydro-lyase | 6-methyl-3-hydroxy-octanoyl-ACP -> 6-methyl-trans-oct-2-enoyl-ACP + H2O | cytosol | - | 471870.8.peg.4154 | -
6-methyl-trans-oct-2-enoyl-ACPNAD+ oxidoreductase (A-specific) | 6-methyl-trans-oct-2-enoyl-ACP + H+ + NADH -> 6-methyl-octanoyl-ACP + NAD+ | cytosol | - | 471870.8.peg.4201 | -
6-methyl-octanoyl-ACPmalonyl-[acyl-carrier-protein] C-acyltransferase (decarboxylating) | 6-methyl-octanoyl-ACP + H+ + Malonyl-[acyl-carrier protein] -> 8-methyl-3-oxo-decanoyl-ACP + acyl carrier protein + CO2 | cytosol | - | (471870.8.peg.1293 and 471870.8.peg.2518) or (471870.8.peg.1293 and 471870.8.peg.2917) or (471870.8.peg.1293 and 471870.8.peg.3466) or (471870.8.peg.1293 and 471870.8.peg.4) or (471870.8.peg.2518 and 471870.8.peg.2917 and 471870.8.peg.3466 and 471870.8.peg.4 and 471870.8.peg.4302 and 471870.8.peg.4304) or (471870.8.peg.2518 and 471870.8.peg.4302) or (471870.8.peg.2917 and 471870.8.peg.4302) or (471870.8.peg.3466 and 471870.8.peg.4302) | -
8-methyl-3-oxo-decanoyl-ACPNADP+ oxidoreductase | 8-methyl-3-oxo-decanoyl-ACP + H+ + NADPH <-> 8-methyl-3-hydroxy-decanoyl-ACP + NADP+ | cytosol | - | (471870.8.peg.2523 and 471870.8.peg.2524) or (471870.8.peg.2914 and 471870.8.peg.2918) or 471870.8.peg.4295 or 471870.8.peg.4305 or 471870.8.peg.4598 | -
8-methyl-3-hydroxy-decanoyl-ACP hydro-lyase | 8-methyl-3-hydroxy-decanoyl-ACP -> 8-methyl-trans-dec-2-enoyl-ACP + H2O | cytosol | - | 471870.8.peg.4154 | -
8-methyl-trans-dec-2-enoyl-ACPNAD+ oxidoreductase (A-specific) | 8-methyl-trans-dec-2-enoyl-ACP + H+ + NADH -> 8-methyl-decanoyl-ACP + NAD+ | cytosol | - | 471870.8.peg.4201 | -
8-methyl-decanoyl-ACPmalonyl-[acyl-carrier-protein] C-acyltransferase (decarboxylating) | 8-methyl-decanoyl-ACP + H+ + Malonyl-[acyl-carrier protein] -> 10-methyl-3-oxo-dodecanoyl-ACP + acyl carrier protein + CO2 | cytosol | - | (471870.8.peg.1293 and 471870.8.peg.2518) or (471870.8.peg.1293 and 471870.8.peg.2917) or (471870.8.peg.1293 and 471870.8.peg.3466) or (471870.8.peg.1293 and 471870.8.peg.4) or (471870.8.peg.2518 and 471870.8.peg.2917 and 471870.8.peg.3466 and 471870.8.peg.4 and 471870.8.peg.4302 and 471870.8.peg.4304) or (471870.8.peg.2518 and 471870.8.peg.4302) or (471870.8.peg.2917 and 471870.8.peg.4302) or (471870.8.peg.3466 and 471870.8.peg.4302) | -
10-methyl-3-oxo-dodecanoyl-ACPNADP+ oxidoreductase | 10-methyl-3-oxo-dodecanoyl-ACP + H+ + NADPH <-> 10-methyl-3-hydroxy-dodecanoyl-ACP + NADP+ | cytosol | - | (471870.8.peg.2523 and 471870.8.peg.2524) or (471870.8.peg.2914 and 471870.8.peg.2918) or 471870.8.peg.4295 or 471870.8.peg.4305 or 471870.8.peg.4598 | -
10-methyl-3-hydroxy-dodecanoyl-ACP hydro-lyase | 10-methyl-3-hydroxy-dodecanoyl-ACP -> 10-methyl-trans-dodec-2-enoyl-ACP + H2O | cytosol | - | 471870.8.peg.4154 | -
10-methyl-trans-dodec-2-enoyl-ACPNAD+ oxidoreductase (A-specific) | 10-methyl-trans-dodec-2-enoyl-ACP + H+ + NADH -> 10-methyl-dodecanoyl-ACP + NAD+ | cytosol | - | 471870.8.peg.4201 | -
10-methyl-dodecanoyl-ACPmalonyl-[acyl-carrier-protein] C-acyltransferase (decarboxylating) | 10-methyl-dodecanoyl-ACP + H+ + Malonyl-[acyl-carrier protein] -> 12-methyl-3-oxo-tetra-decanoyl-ACP + acyl carrier protein + CO2 | cytosol | - | (471870.8.peg.1293 and 471870.8.peg.2518) or (471870.8.peg.1293 and 471870.8.peg.2917) or (471870.8.peg.1293 and 471870.8.peg.3466) or (471870.8.peg.1293 and 471870.8.peg.4) or (471870.8.peg.2518 and 471870.8.peg.2917 and 471870.8.peg.3466 and 471870.8.peg.4 and 471870.8.peg.4302 and 471870.8.peg.4304) or (471870.8.peg.2518 and 471870.8.peg.4302) or (471870.8.peg.2917 and 471870.8.peg.4302) or (471870.8.peg.3466 and 471870.8.peg.4302) | -
12-methyl-3-oxo-tetra-decanoyl-ACPNADP+ oxidoreductase | 12-methyl-3-oxo-tetra-decanoyl-ACP + H+ + NADPH <-> 12-methyl-3-hydroxy-tetra-decanoyl-ACP + NADP+ | cytosol | - | (471870.8.peg.2523 and 471870.8.peg.2524) or (471870.8.peg.2914 and 471870.8.peg.2918) or 471870.8.peg.4295 or 471870.8.peg.4305 or 471870.8.peg.4598 | -
12-methyl-3-hydroxy-tetra-decanoyl-ACP hydro-lyase | 12-methyl-3-hydroxy-tetra-decanoyl-ACP -> 12-methyl-trans-tetra-dec-2-enoyl-ACP + H2O | cytosol | - | 471870.8.peg.4154 | -
12-methyl-trans-tetra-dec-2-enoyl-ACPNAD+ oxidoreductase (A-specific) | 12-methyl-trans-tetra-dec-2-enoyl-ACP + H+ + NADH -> 12-methyl-tetra-decanoyl-ACP + NAD+ | cytosol | - | 471870.8.peg.4201 | -
12-methyl-tetra-decanoyl-ACPmalonyl-[acyl-carrier-protein] C-acyltransferase (decarboxylating) | 12-methyl-tetra-decanoyl-ACP + H+ + Malonyl-[acyl-carrier protein] -> 14-methyl-3-oxo-hexa-decanoyl-ACP + acyl carrier protein + CO2 | cytosol | - | (471870.8.peg.1293 and 471870.8.peg.2518) or (471870.8.peg.1293 and 471870.8.peg.2917) or (471870.8.peg.1293 and 471870.8.peg.3466) or (471870.8.peg.1293 and 471870.8.peg.4) or (471870.8.peg.2518 and 471870.8.peg.2917 and 471870.8.peg.3466 and 471870.8.peg.4 and 471870.8.peg.4302 and 471870.8.peg.4304) or (471870.8.peg.2518 and 471870.8.peg.4302) or (471870.8.peg.2917 and 471870.8.peg.4302) or (471870.8.peg.3466 and 471870.8.peg.4302) | -
14-methyl-3-oxo-hexa-decanoyl-ACPNADP+ oxidoreductase | 14-methyl-3-oxo-hexa-decanoyl-ACP + H+ + NADPH <-> 14-methyl-3-hydroxy-hexa-decanoyl-ACP + NADP+ | cytosol | - | (471870.8.peg.2523 and 471870.8.peg.2524) or (471870.8.peg.2914 and 471870.8.peg.2918) or 471870.8.peg.4295 or 471870.8.peg.4305 or 471870.8.peg.4598 | -
14-methyl-3-hydroxy-hexa-decanoyl-ACP hydro-lyase | 14-methyl-3-hydroxy-hexa-decanoyl-ACP -> 14-methyl-trans-hexa-dec-2-enoyl-ACP + H2O | cytosol | - | 471870.8.peg.4154 | -
14-methyl-trans-hexa-dec-2-enoyl-ACPNAD+ oxidoreductase (A-specific) | 14-methyl-trans-hexa-dec-2-enoyl-ACP + H+ + NADH -> 14-methyl-hexa-decanoyl-ACP + NAD+ | cytosol | - | 471870.8.peg.4201 | -
fatty-acid--CoA ligase (tetradecanoate) | ATP + CoA + tetradecanoate (n-C14:0) <-> AMP + Diphosphate + Tetradecanoyl-CoA (n-C14:0CoA) | cytosol | - | 471870.8.peg.1483 or 471870.8.peg.1844 or 471870.8.peg.2487 or 471870.8.peg.2519 or 471870.8.peg.290 or 471870.8.peg.2915 or 471870.8.peg.772 | -
fatty-acid--CoA ligase (hexadecanoate) | ATP + CoA + Hexadecanoate (n-C16:0) <-> AMP + Palmitoyl-CoA (n-C16:0CoA) + Diphosphate | cytosol | 6.2.1.3 | 471870.8.peg.1483 or 471870.8.peg.1844 or 471870.8.peg.2487 or 471870.8.peg.2519 or 471870.8.peg.290 or 471870.8.peg.2915 or 471870.8.peg.772 | -
Fatty-Acid- Coenzyme A Ligase (Hexadecenoate) | ATP + CoA + Hexadecenoate (n-C16:1) <-> AMP + Hexadecenoyl-CoA (n-C16:1CoA) + Diphosphate | cytosol | - | 471870.8.peg.1483 or 471870.8.peg.1844 or 471870.8.peg.2487 or 471870.8.peg.2519 or 471870.8.peg.290 or 471870.8.peg.2915 or 471870.8.peg.772 | -
fatty-acid--CoA ligase (octadecanoate) | ATP + CoA + octadecanoate (n-C18:0) <-> AMP + Diphosphate + Stearoyl-CoA (n-C18:0CoA) | cytosol | 6.2.1.3 | 471870.8.peg.1483 or 471870.8.peg.1844 or 471870.8.peg.2487 or 471870.8.peg.2519 or 471870.8.peg.290 or 471870.8.peg.2915 or 471870.8.peg.772 | -
fatty-acid--CoA ligase (octadecenoate) | ATP + CoA + octadecenoate (n-C18:1) <-> AMP + Octadecenoyl-CoA (n-C18:1CoA) + Diphosphate | cytosol | - | 471870.8.peg.1483 or 471870.8.peg.1844 or 471870.8.peg.2487 or 471870.8.peg.2519 or 471870.8.peg.290 or 471870.8.peg.2915 or 471870.8.peg.772 | -
fatty-acid--CoA ligase (ANTEISO15) | ATP + CoA + Fatty acid (Anteiso-C15:0) <-> fa4coa,Anteiso-C15:0 CoA Anteisopentadecanoyl-CoA + AMP + Diphosphate | cytosol | - | 471870.8.peg.1483 or 471870.8.peg.1844 or 471870.8.peg.2487 or 471870.8.peg.2519 or 471870.8.peg.290 or 471870.8.peg.2915 or 471870.8.peg.772 | -
fatty-acid--CoA ligase (ANTEISO17) | ATP + CoA + Fatty acid (Anteiso-C17:0) <-> fa12coa,Anteiso-C17:0 CoA Anteisoheptadecanoyl-CoA + AMP + Diphosphate | cytosol | - | 471870.8.peg.1483 or 471870.8.peg.1844 or 471870.8.peg.2487 or 471870.8.peg.2519 or 471870.8.peg.290 or 471870.8.peg.2915 or 471870.8.peg.772 | -
fatty-acid--CoA ligase (ISO14) | ATP + CoA + Fatty acid (Iso-C14:0) <-> AMP + fa1coa,Iso-C14:0 CoA Isotetradecanoyl-CoA + Diphosphate | cytosol | - | 471870.8.peg.1483 or 471870.8.peg.1844 or 471870.8.peg.2487 or 471870.8.peg.2519 or 471870.8.peg.290 or 471870.8.peg.2915 or 471870.8.peg.772 | -
fatty-acid--CoA ligase (ISO15) | ATP + CoA + Fatty acid (Iso-C15:0) <-> AMP + fa3coa,Iso-C15:0 CoA Isopentadecanoyl-CoA + Diphosphate | cytosol | - | 471870.8.peg.1483 or 471870.8.peg.1844 or 471870.8.peg.2487 or 471870.8.peg.2519 or 471870.8.peg.290 or 471870.8.peg.2915 or 471870.8.peg.772 | -
fatty-acid--CoA ligase (ISO16) | ATP + CoA + Fatty acid (iso-C16:0) <-> AMP + fa6coa,Iso-C16:0 CoA Isohexadecanoyl-CoA + Diphosphate | cytosol | - | 471870.8.peg.1483 or 471870.8.peg.1844 or 471870.8.peg.2487 or 471870.8.peg.2519 or 471870.8.peg.290 or 471870.8.peg.2915 or 471870.8.peg.772 | -
fatty-acid--CoA ligase (ISO17) | ATP + CoA + Fatty acid (Iso-C17:0) <-> AMP + fa11coa, Iso-C17:0 CoA Isoheptadecanoyl-CoA + Diphosphate | cytosol | - | 471870.8.peg.1483 or 471870.8.peg.1844 or 471870.8.peg.2487 or 471870.8.peg.2519 or 471870.8.peg.290 or 471870.8.peg.2915 or 471870.8.peg.772 | -
beta-ketoacyl-ACP synthase | Acetyl-ACP + H+ + Malonyl-[acyl-carrier protein] -> acyl carrier protein + Acetoacetyl-ACP + CO2 | cytosol | 2.3.1.-, 2.3.1.179, 2.3.1.180 | (471870.8.peg.1293 and 471870.8.peg.2518) or (471870.8.peg.1293 and 471870.8.peg.2917) or (471870.8.peg.1293 and 471870.8.peg.3466) or (471870.8.peg.1293 and 471870.8.peg.4) or (471870.8.peg.2518 and 471870.8.peg.2917 and 471870.8.peg.3466 and 471870.8.peg.4 and 471870.8.peg.4296 and 471870.8.peg.4302 and 471870.8.peg.4304) or (471870.8.peg.2518 and 471870.8.peg.4302) or (471870.8.peg.2917 and 471870.8.peg.4302) or (471870.8.peg.3466 and 471870.8.peg.4302) | -
3-oxoacyl-[acyl-carrier-protein] reductase (n-C4:0) | Acetoacetyl-ACP + H+ + NADPH <-> (3R)-3-Hydroxyacyl-[acyl-carrier protein] + NADP+ | cytosol | 1.1.1.100 | (471870.8.peg.2523 and 471870.8.peg.2524) or (471870.8.peg.2914 and 471870.8.peg.2918) or 471870.8.peg.4295 or 471870.8.peg.4305 or 471870.8.peg.4598 | -
3-hydroxyacyl-[acyl-carrier-protein] dehydratase (n-C4:0) | (3R)-3-Hydroxyacyl-[acyl-carrier protein] -> But-2-enoyl-[acyl-carrier protein] + H2O | cytosol | 4.2.1.58 | 471870.8.peg.4154 | -
enoyl-[acyl-carrier-protein] reductase (NADH) (n-C4:0) | But-2-enoyl-[acyl-carrier protein] + H+ + NADH -> Butyryl-ACP (n-C4:0ACP) + NAD+ | cytosol | 2.3.1.- | 471870.8.peg.4201 | -
3-oxoacyl-[acyl-carrier-protein] synthase (n-C6:0) | Butyryl-ACP (n-C4:0ACP) + H+ + Malonyl-[acyl-carrier protein] -> 3-Oxohexanoyl-[acyl-carrier protein] + acyl carrier protein + CO2 | cytosol | 2.3.1.86 | (471870.8.peg.1293 and 471870.8.peg.2518) or (471870.8.peg.1293 and 471870.8.peg.2917) or (471870.8.peg.1293 and 471870.8.peg.3466) or (471870.8.peg.1293 and 471870.8.peg.4) or (471870.8.peg.2518 and 471870.8.peg.2917 and 471870.8.peg.3466 and 471870.8.peg.4 and 471870.8.peg.4296 and 471870.8.peg.4302 and 471870.8.peg.4304) or (471870.8.peg.2518 and 471870.8.peg.4302) or (471870.8.peg.2917 and 471870.8.peg.4302) or (471870.8.peg.3466 and 471870.8.peg.4302) | -
3-oxoacyl-[acyl-carrier-protein] reductase (n-C6:0) | 3-Oxohexanoyl-[acyl-carrier protein] + H+ + NADPH <-> (R)-3-Hydroxyhexanoyl-[acyl-carrier protein] + NADP+ | cytosol | 1.1.1.100, 2.3.1.-, 2.3.1.85 | (471870.8.peg.2523 and 471870.8.peg.2524) or (471870.8.peg.2914 and 471870.8.peg.2918) or 471870.8.peg.4295 or 471870.8.peg.4305 or 471870.8.peg.4598 | -
3-hydroxyacyl-[acyl-carrier-protein] dehydratase (n-C6:0) | (R)-3-Hydroxyhexanoyl-[acyl-carrier protein] -> H2O + trans-Hex-2-enoyl-[acyl-carrier protein] | cytosol | 2.3.1.-, 2.3.1.85, 2.3.1.86 | 471870.8.peg.4154 | -
enoyl-[acyl-carrier-protein] reductase (NADH) (n-C6:0) | H+ + NADH + trans-Hex-2-enoyl-[acyl-carrier protein] -> Hexanoyl-ACP (n-C6:0ACP) + NAD+ | cytosol | 2.3.1.- | 471870.8.peg.4201 | -
3-oxoacyl-[acyl-carrier-protein] synthase (n-C8:0) | H+ + Hexanoyl-ACP (n-C6:0ACP) + Malonyl-[acyl-carrier protein] -> 3-Oxooctanoyl-[acyl-carrier protein] + acyl carrier protein + CO2 | cytosol | 2.3.1.86 | (471870.8.peg.1293 and 471870.8.peg.2518) or (471870.8.peg.1293 and 471870.8.peg.2917) or (471870.8.peg.1293 and 471870.8.peg.3466) or (471870.8.peg.1293 and 471870.8.peg.4) or (471870.8.peg.2518 and 471870.8.peg.2917 and 471870.8.peg.3466 and 471870.8.peg.4 and 471870.8.peg.4296 and 471870.8.peg.4302 and 471870.8.peg.4304) or (471870.8.peg.2518 and 471870.8.peg.4302) or (471870.8.peg.2917 and 471870.8.peg.4302) or (471870.8.peg.3466 and 471870.8.peg.4302) | -
3-oxoacyl-[acyl-carrier-protein] reductase (n-C8:0) | 3-Oxooctanoyl-[acyl-carrier protein] + H+ + NADPH <-> (R)-3-Hydroxyoctanoyl-[acyl-carrier protein] + NADP+ | cytosol | 1.1.1.100, 2.3.1.-, 2.3.1.85 | (471870.8.peg.2523 and 471870.8.peg.2524) or (471870.8.peg.2914 and 471870.8.peg.2918) or 471870.8.peg.4295 or 471870.8.peg.4305 or 471870.8.peg.4598 | -
3-hydroxyacyl-[acyl-carrier-protein] dehydratase (n-C8:0) | (R)-3-Hydroxyoctanoyl-[acyl-carrier protein] -> H2O + trans-Oct-2-enoyl-[acyl-carrier protein] | cytosol | 2.3.1.-, 2.3.1.85, 2.3.1.86 | 471870.8.peg.4154 | -
enoyl-[acyl-carrier-protein] reductase (NADH) (n-C8:0) | H+ + NADH + trans-Oct-2-enoyl-[acyl-carrier protein] -> NAD+ + Octanoyl-ACP (n-C8:0ACP) | cytosol | 2.3.1.- | 471870.8.peg.4201 | -
3-oxoacyl-[acyl-carrier-protein] synthase (n-C10:0) | H+ + Malonyl-[acyl-carrier protein] + Octanoyl-ACP (n-C8:0ACP) -> 3-Oxodecanoyl-[acyl-carrier protein] + acyl carrier protein + CO2 | cytosol | 2.3.1.86 | (471870.8.peg.1293 and 471870.8.peg.2518) or (471870.8.peg.1293 and 471870.8.peg.2917) or (471870.8.peg.1293 and 471870.8.peg.3466) or (471870.8.peg.1293 and 471870.8.peg.4) or (471870.8.peg.2518 and 471870.8.peg.2917 and 471870.8.peg.3466 and 471870.8.peg.4 and 471870.8.peg.4296 and 471870.8.peg.4302 and 471870.8.peg.4304) or (471870.8.peg.2518 and 471870.8.peg.4302) or (471870.8.peg.2917 and 471870.8.peg.4302) or (471870.8.peg.3466 and 471870.8.peg.4302) | -
3-oxoacyl-[acyl-carrier-protein] reductase (n-C10:0) | 3-Oxodecanoyl-[acyl-carrier protein] + H+ + NADPH <-> (R)-3-Hydroxydecanoyl-[acyl-carrier protein] + NADP+ | cytosol | 1.1.1.100, 2.3.1.-, 2.3.1.85 | (471870.8.peg.2523 and 471870.8.peg.2524) or (471870.8.peg.2914 and 471870.8.peg.2918) or 471870.8.peg.4295 or 471870.8.peg.4305 or 471870.8.peg.4598 | -
3-hydroxyacyl-[acyl-carrier-protein] dehydratase (n-C10:0) | (R)-3-Hydroxydecanoyl-[acyl-carrier protein] -> H2O + trans-Dec-2-enoyl-[acyl-carrier protein] | cytosol | 2.3.1.-, 2.3.1.85, 2.3.1.86 | 471870.8.peg.4154 | -
enoyl-[acyl-carrier-protein] reductase (NADH) (n-C10:0) | H+ + NADH + trans-Dec-2-enoyl-[acyl-carrier protein] -> Decanoyl-ACP (n-C10:0ACP) + NAD+ | cytosol | 2.3.1.- | 471870.8.peg.4201 | -
3-oxoacyl-[acyl-carrier-protein] synthase (n-C12:0) | Decanoyl-ACP (n-C10:0ACP) + H+ + Malonyl-[acyl-carrier protein] -> 3-Oxododecanoyl-[acyl-carrier protein] + acyl carrier protein + CO2 | cytosol | 2.3.1.86 | (471870.8.peg.1293 and 471870.8.peg.2518) or (471870.8.peg.1293 and 471870.8.peg.2917) or (471870.8.peg.1293 and 471870.8.peg.3466) or (471870.8.peg.1293 and 471870.8.peg.4) or (471870.8.peg.2518 and 471870.8.peg.2917 and 471870.8.peg.3466 and 471870.8.peg.4 and 471870.8.peg.4296 and 471870.8.peg.4302 and 471870.8.peg.4304) or (471870.8.peg.2518 and 471870.8.peg.4302) or (471870.8.peg.2917 and 471870.8.peg.4302) or (471870.8.peg.3466 and 471870.8.peg.4302) | -
3-oxoacyl-[acyl-carrier-protein] reductase (n-C12:0) | 3-Oxododecanoyl-[acyl-carrier protein] + H+ + NADPH <-> (R)-3-Hydroxydodecanoyl-[acyl-carrier protein] + NADP+ | cytosol | 1.1.1.100, 2.3.1.-, 2.3.1.85 | (471870.8.peg.2523 and 471870.8.peg.2524) or (471870.8.peg.2914 and 471870.8.peg.2918) or 471870.8.peg.4295 or 471870.8.peg.4305 or 471870.8.peg.4598 | -
3-hydroxyacyl-[acyl-carrier-protein] dehydratase (n-C12:0) | (R)-3-Hydroxydodecanoyl-[acyl-carrier protein] -> H2O + trans-Dodec-2-enoyl-[acyl-carrier protein] | cytosol | 2.3.1.-, 2.3.1.85, 2.3.1.86 | 471870.8.peg.4154 | -
enoyl-[acyl-carrier-protein] reductase (NADH) (n-C12:0) | H+ + NADH + trans-Dodec-2-enoyl-[acyl-carrier protein] -> Dodecanoyl-ACP (n-C12:0ACP) + NAD+ | cytosol | 2.3.1.- | 471870.8.peg.4201 | -

Subsystem: Fatty acid synthesis